Cysteine Metabolism in an organism or community that the file does not name
Subsystem of iSR432 (desmondlun/MOST), a genome-scale metabolic model of an organism or community that the file does not name. It holds 4 reactions.

1. phosphoadenylyl-sulfatereductase(thioredoxin), EC 1.8.4.8
   3'-Phosphoadenylyl sulfate + Reduced thioredoxin -> 2 H+ + Adenosine 3',5'-bisphosphate + Sulfite + Oxidized thioredoxin  (cytosol)

2. L-sulfolactatedehydrogenase(NAD+), EC 1.1.1.272
   NAD+ + sl-L <-> 3-Sulfopyruvate + H+ + NADH  (cytosol)

3. Cysteinyl-tRNAsynthetase, EC 6.1.1.16
   ATP C10H12N5O13P3 + cys-L + TRNA(Cys) -> AMP C10H12N5O7P + L-Cysteinyl-tRNA(Cys) + Diphosphate  (cytosol)

4. _3-Mercaptolactate:NAD+oxidoreductase, EC 1.1.1.27
   3-Mercaptolactate + NAD+ <-> H+ + Mercaptopyruvate + NADH  (cytosol)